Ubiquinone and other terpenoid-quinone biosynthesis in Synechocystis sp. PCC 6803
Subsystem of Synechocystis sp. PCC 6803_GCF_000009725.1.seed (wupeng1998/PEAR), a genome-scale metabolic model of Synechocystis sp. PCC 6803. It holds 14 reactions and 13 genes.
The model file names no subsystems; reactions are grouped by the subsystem or pathway that their identifiers have in BiGG, VMH, KEGG or MetaCyc, so a group may be only a fragment of its pathway.

reaction | equation | compartment | EC | gene rule | PMID
solanesyl-diphosphate:4-hydroxybenzoate nonaprenyltransferase | 4-Hydroxybenzoate + Solanesyl diphosphate => PPi + H+ + Nonaprenyl-4-hydroxybenzoate | cytosol | 2.5.1.39 | WP_010874074.1 | -
L-Tyrosine:2-oxoglutarate aminotransferase | 2-Oxoglutarate + L-Tyrosine <=> L-Glutamate + p-hydroxyphenylpyruvate | cytosol | 2.6.1.1, 2.6.1.5, 2.6.1.57 | WP_010873487.1 or WP_228670064.1 or WP_014407103.1 | -
4-Hydroxyphenylpyruvate:oxygen oxidoreductase (hydroxylating,decarboxylating) | O2 + p-hydroxyphenylpyruvate => CO2 + Homogentisate | cytosol | 1.13.11.27 | WP_010873791.1 | -
all-trans-octaprenyl-diphosphate:4-hydroxybenzoate 3-octaprenyltransferase | 4-Hydroxybenzoate + Farnesylfarnesylgeraniol => PPi + H+ + 3-Octaprenyl-4-hydroxybenzoate | cytosol | 2.5.1.-, 2.5.1.39 | WP_010874074.1 | -
3-octaprenyl-4-hydroxybenzoate carboxy-lyase | H+ + 3-Octaprenyl-4-hydroxybenzoate => CO2 + 2-Octaprenylphenol | cytosol | 4.1.1.- | WP_010871507.1 | -
Chorismate hydroxymutase | Chorismate <=> Isochorismate | cytosol | 5.4.4.2, 5.4.99.6 | WP_010872754.1 | -
2-succinyl-5-enolpyruvyl-6-hydroxy-3-cyclohexene-1-carboxylate synthase | 2-Oxoglutarate + H+ + Isochorismate => CO2 + 2-Succinyl-5-enolpyruvyl-6-hydroxy-3-cyclohexene-1-carboxylate | cytosol | 2.2.1.9 | WP_010873593.1 | -
2-succinyl-6-hydroxy-2,4-cyclohexadiene-1-carboxylate synthase | 2-Succinyl-5-enolpyruvyl-6-hydroxy-3-cyclohexene-1-carboxylate => Pyruvate + SHCHC | cytosol | 4.2.99.20 | - | -
(1R,6R)-6-hydroxy-2-succinylcyclohexa-2,4-diene-1-carboxylate hydrolyase (2-succinylbenzoate-forming) | SHCHC => H2O + Succinylbenzoate | cytosol | 4.2.1.113 | WP_010873475.1 | -
O-Succinylbenzoate:CoA ligase (AMP-forming) | ATP + CoA + Succinylbenzoate => PPi + AMP + H+ + Succinylbenzoyl-CoA | cytosol | 6.2.1.26 | WP_223211284.1 | -
4-(2-carboxyphenyl)-4-oxobutanoyl-CoA dehydratase (cyclizing) | H+ + Succinylbenzoyl-CoA => H2O + 1,4-Dihydroxy-2-naphthoyl-CoA | cytosol | 4.1.3.36 | WP_010872165.1 | -
rxn03396 | NADPH + O2 + 2-Octaprenyl-6-methoxyphenol => H2O + NADP + H+ + 2-Octaprenyl-6-methoxy-1,4-benzoquinone | cytosol | 1.14.13.- | WP_010871480.1 | -
rxn03397_c0 | S-Adenosyl-L-methionine + 2-Octaprenyl-6-methoxy-1,4-benzoquinone => S-Adenosyl-homocysteine + H+ + 2-Octaprenyl-3-methyl-6-methoxy-1,4-benzoquinone | cytosol | 2.1.1.201 | WP_010871463.1 | -
2-Octaprenyl-3-methyl-6-methoxy-1,4-benzoquinone ,NADPH2:oxygen oxidoreductase | NADPH + O2 + H+ + 2-Octaprenyl-3-methyl-6-methoxy-1,4-benzoquinone => 2-Octaprenyl-3-methyl-5-hydroxy-6-methoxy-1,4-benzoquinone + H2O + NADP | cytosol | 1.14.13.- | - | -